A KEGG organism pathway
Organism: Pseudomonas aeruginosa RP73 (Prokaryotes > Bacteria > other Gammaproteobacteria > Pseudomonas)
The steps and any description are KEGG's general ones. This genome's genes are matched to them by orthology.

Reactions:
* L-4-Hydroxyphenylglycine + L-Arginine + L-Serine => Nocardicin G. 5 ATP + 3 L-4-Hydroxyphenylglycine + L-Arginine + L-Serine + H2O <=> 5 AMP + 5 Diphosphate + Nocardicin G + L-4-Hydroxyphenylglycyl-L-arginine (R10880). Catalysed by MbtH protein: M062_12585.
* L-Aspartate => 4-Phospho-L-aspartate. ATP + L-Aspartate <=> ADP + 4-Phospho-L-aspartate (R00480, EC 2.7.2.4). Catalysed by aspartate kinase: M062_04410.
* Sulfate => Adenylyl sulfate. ATP + Sulfate <=> Diphosphate + Adenylyl sulfate (R00529, EC 2.7.7.4). Catalysed by bifunctional enzyme CysN/CysC: M062_23395; sulfate adenylyltransferase subunit 2: M062_23400.
* Pyruvate + L-Aspartate 4-semialdehyde => (2S,4S)-4-Hydroxy-2,3,4,5-tetrahydrodipicolinate. L-Aspartate 4-semialdehyde + Pyruvate <=> (2S,4S)-4-Hydroxy-2,3,4,5-tetrahydrodipicolinate + H2O (R10147, EC 4.3.3.7). Catalysed by 4-hydroxy-tetrahydrodipicolinate synthase: M062_05500, M062_01095, M062_22070.
* (2S,4S)-4-Hydroxy-2,3,4,5-tetrahydrodipicolinate => 2,3,4,5-Tetrahydrodipicolinate. 2,3,4,5-Tetrahydrodipicolinate + NAD+ + H2O <=> (2S,4S)-4-Hydroxy-2,3,4,5-tetrahydrodipicolinate + NADH + H+ (R04198, EC 1.17.1.8). Catalysed by 4-hydroxy-tetrahydrodipicolinate reductase: M062_25090.
* (2S,4S)-4-Hydroxy-2,3,4,5-tetrahydrodipicolinate => 2,3,4,5-Tetrahydrodipicolinate. 2,3,4,5-Tetrahydrodipicolinate + NADP+ + H2O <=> (2S,4S)-4-Hydroxy-2,3,4,5-tetrahydrodipicolinate + NADPH + H+ (R04199, EC 1.17.1.8). Catalysed by 4-hydroxy-tetrahydrodipicolinate reductase: M062_25090.

Other genes on the map:
* M062_16660: aspartate-semialdehyde dehydrogenase [K00133; EC 1.2.1.11]

Name of this pathway: Monobactam biosynthesis - Pseudomonas aeruginosa RP73
KEGG pathway prp00261
Class: Metabolism > Biosynthesis of other secondary metabolites
